Alternate Carbon Metabolism in an organism or community that the file does not name
Subsystem of lane122s000600_bin.3.p (franciscozorrilla/soil_auxo), a genome-scale metabolic model of an organism or community that the file does not name. It holds 60 reactions and 39 genes.
The model file names no subsystems; reactions are grouped by the subsystem or pathway that their identifiers have in BiGG, VMH, KEGG or MetaCyc, so a group may be only a fragment of its pathway.

1. Alpha-amylase
   1,4-alpha-D-glucan → Maltohexaose  (cytosol)
   Genes: NODE_438_length_2236_cov_2_041223_3
   MetaNetX MNXR95153

2. Amylomaltase (maltohexaose), EC 2.4.1.25
   Maltose + Maltohexaose → D-Glucose + Maltoheptaose  (cytosol)
   MetaNetX MNXR95803

3. Xylose isomerase, EC 5.3.1.5
   D-Glucose ⇌ D-Fructose  (cytosol)
   Genes: NODE_127_length_5904_cov_1_863909_3
   Rhea 28546, 28547; KEGG R00307; MetaNetX MNXR105254

4. Maltodextrin glucosidase (maltoheptaose), EC 3.2.1.20
   H2O + Maltoheptaose → D-Glucose + Maltohexaose  (cytosol)
   Genes: NODE_293_length_3425_cov_1_674731_3
   MetaNetX MNXR101623

5. Maltodextrin glucosidase (maltohexaose), EC 3.2.1.20
   H2O + Maltohexaose → D-Glucose + Maltopentaose  (cytosol)
   Genes: NODE_293_length_3425_cov_1_674731_3
   MetaNetX MNXR101622

6. Maltodextrin glucosidase (maltopentaose), EC 3.2.1.20, 3.2.1.74
   H2O + Maltopentaose → D-Glucose + Maltotetraose  (cytosol)
   Genes: NODE_293_length_3425_cov_1_674731_3
   MetaNetX MNXR101621

7. Maltodextrin glucosidase (maltotetraose)
   H2O + Maltotetraose → D-Glucose + Maltotriose  (cytosol)
   Genes: NODE_293_length_3425_cov_1_674731_3
   MetaNetX MNXR101620

8. Amylomaltase (maltotriose), EC 2.4.1.25
   Maltose + Maltotriose → D-Glucose + Maltotetraose  (cytosol)
   MetaNetX MNXR95800

9. Maltodextrin glucosidase (maltotriose), EC 3.2.1.20
   H2O + Maltotriose → D-Glucose + Maltose  (cytosol)
   Genes: NODE_293_length_3425_cov_1_674731_3
   MetaNetX MNXR101619

10. N-acetylmuramate 6-phosphate hydrolase, EC 4.2.1.126
   N-acetylmuramate 6-phosphate + H2O → N-Acetyl-D-glucosamine 6-phosphate + D-Lactate  (cytosol)
   Genes: NODE_175_length_5023_cov_1_722604_6
   Rhea 26410, 26411; KEGG R08555; MetaNetX MNXR95273

11. L-arabinose isomerase, EC 5.3.1.4, 5.3.1.5
   L-Arabinose ⇌ L-Ribulose  (cytosol)
   MetaNetX MNXR95922

12. L-ribulokinase (L-ribulose), EC 2.7.1.16
   ATP + L-Ribulose → ADP + H+ + L-Ribulose 5-phosphate  (cytosol)
   Genes: NODE_153_length_5419_cov_2_224073_1
   Rhea 22072, 22073; KEGG R02439; MetaNetX MNXR103433

13. L-ribulose-phosphate 4-epimerase, EC 5.1.3.4
   L-Ribulose 5-phosphate ⇌ D-Xylulose 5-phosphate  (cytosol)
   Rhea 22368, 22369; KEGG R05850; MetaNetX MNXR103434

14. Arginine deiminase, EC 3.5.3.6
   L-Arginine + H2O → L-Citrulline + Ammonium  (cytosol)
   Genes: NODE_384_length_2637_cov_2_892969_1
   Rhea 19597, 19598; KEGG R00552; MetaNetX MNXR95941

15. 3,5-cyclic-nucleotide phosphodiesterase
   Cyclic diguanosine monophosphate + H2O → 5-Phosphoguanylyl(3->5)guanosine + H+  (cytosol)
   Genes: NODE_306_length_3278_cov_1_961575_2 or NODE_408_length_2478_cov_1_319867_1 or NODE_408_length_2478_cov_1_319867_2 or NODE_47_length_8435_cov_2_596076_8 or NODE_86_length_7102_cov_2_252384_2 or NODE_87_length_7099_cov_1_971091_3
   MetaNetX MNXR96524

16. Deoxyribokinase, EC 2.7.1.15
   ATP + Deoxyribose → 2-Deoxy-D-ribose 5-phosphate + ADP + H+  (cytosol)
   KEGG R02750; MetaNetX MNXR97781

17. Deoxyribose-phosphate aldolase, EC 4.1.2.4
   2-Deoxy-D-ribose 5-phosphate → Acetaldehyde + Glyceraldehyde 3-phosphate  (cytosol)
   Genes: NODE_481_length_1983_cov_2_341553_1
   Rhea 12821, 12822; KEGG R01066; MetaNetX MNXR97787

18. Tagatose-bisphosphate aldolase, EC 4.1.2.40
   D-Tagatose 1,6-biphosphate ⇌ Dihydroxyacetone phosphate + Glyceraldehyde 3-phosphate  (cytosol)
   Rhea 22948, 22949; KEGG R01069; MetaNetX MNXR104798

19. Rhamnulose-1-phosphate aldolase, EC 4.1.2.19
   L-Rhamnulose 1-phosphate ⇌ Dihydroxyacetone phosphate + L-Lactaldehyde  (cytosol)
   Rhea 19689, 19690; KEGG R02263; MetaNetX MNXR104043

20. Lactaldehyde dehydrogenase, EC 1.2.1.22
   H2O + L-Lactaldehyde + NAD+ → 2 H+ + L-Lactate + NADH  (cytosol)
   Rhea 14277, 14278; KEGG R01446; MetaNetX MNXR101018

21. Glycerol-2-phosphate phosphatase, EC 3.1.3.19
   Glycerol 2-phosphate + H2O → Glycerol + Phosphate  (cytosol)
   Genes: NODE_235_length_4000_cov_2_705073_2
   Rhea 13105, 13106; KEGG R01043; MetaNetX MNXR99852

22. Glucosamine-6-phosphate deaminase, EC 3.5.99.6
   D-Glucosamine 6-phosphate + H2O → D-Fructose 6-phosphate + Ammonium  (cytosol)
   Genes: NODE_213_length_4389_cov_1_903525_2 or NODE_37_length_9063_cov_2_175495_3
   KEGG R00765; MetaNetX MNXR99905

23. D-fructose 6-phosphate phosphatase
   D-Fructose 6-phosphate + H2O → D-Fructose + Phosphate  (cytosol)
   MetaNetX MNXR99077

24. Mannose-6-phosphate isomerase, EC 5.3.1.8
   D-Mannose 6-phosphate ⇌ D-Fructose 6-phosphate  (cytosol)
   Genes: NODE_135_length_5739_cov_1_681561_1 or NODE_257_length_3745_cov_2_170120_1
   KEGG R01819; MetaNetX MNXR101382

25. A-galactosidase (melibiose), EC 3.2.1.22
   H2O + Melibiose → D-Galactose + D-Glucose  (cytosol)
   Genes: NODE_293_length_3425_cov_1_674731_3
   MetaNetX MNXR138470

26. Galactokinase, EC 2.7.1.6
   ATP + D-Galactose ⇌ ADP + Alpha-D-Galactose 1-phosphate + H+  (cytosol)
   Rhea 13553, 13554; KEGG R01092; MetaNetX MNXR99985

27. Glucuronate isomerase (D-galacturonate), EC 5.3.1.12
   D-Galacturonate ⇌ D-Tagaturonate  (cytosol)
   Genes: NODE_88_length_7098_cov_2_050420_3
   KEGG R01983; MetaNetX MNXR100469

28. Hexokinase (D-mannose:ATP), EC 2.7.1.1, 2.7.1.7
   ATP + D-Mannose → ADP + H+ + D-Mannose 6-phosphate  (cytosol)
   Rhea 11028, 11029; KEGG R01326; MetaNetX MNXR95795

29. Phosphomannomutase, EC 5.4.2.8
   D-Mannose 1-phosphate ⇌ D-Mannose 6-phosphate  (cytosol)
   Genes: NODE_330_length_3029_cov_2_242209_3 or NODE_417_length_2376_cov_1_855154_1
   Rhea 11140, 11141; KEGG R01818; MetaNetX MNXR101729

30. Hydroxypyruvate isomerase, EC 5.3.1.22
   Hydroxypyruvate ⇌ 2-Hydroxy-3-oxopropanoate  (cytosol)
   Genes: NODE_164_length_5244_cov_1_898394_2
   Rhea 11952, 11953; KEGG R01394; MetaNetX MNXR100692

31. Tartronate semialdehyde reductase, EC 1.1.1.60
   2-Hydroxy-3-oxopropanoate + H+ + NADH ⇌ (R)-Glycerate + NAD+  (cytosol)
   Rhea 18845, 18846; KEGG R01745; MetaNetX MNXR100682

32. Hydroxypyruvate reductase (NADH), EC 1.1.1.26, 1.1.1.29, 1.1.1.81
   H+ + Hydroxypyruvate + NADH → (R)-Glycerate + NAD+  (cytosol)
   Genes: NODE_131_length_5852_cov_2_142511_7
   Rhea 17905, 17906; KEGG R01388; MetaNetX MNXR100325

33. Hydroxypyruvate reductase (NADPH), EC 1.1.1.79, 1.1.1.81
   H+ + Hydroxypyruvate + NADPH → (R)-Glycerate + NADP+  (cytosol)
   Genes: NODE_131_length_5852_cov_2_142511_7
   Rhea 18657, 18658; KEGG R01392; MetaNetX MNXR100336

34. Ketoinositol reductase
   2-Inosose + H+ + NADPH → Myo-Inositol + NADP+  (cytosol)
   MetaNetX MNXR100838

35. Myo-Inositol:oxygen oxidoreductase, EC 1.13.99.1
   Myo-Inositol + O2 ⇌ D-Glucuronate + H2O + H+  (cytosol)
   Rhea 23696, 23697; KEGG R01184; MetaNetX MNXR100839

36. Glucuronate isomerase (D-glucuronate), EC 5.3.1.12
   D-Glucuronate ⇌ D-Fructuronate  (cytosol)
   Genes: NODE_88_length_7098_cov_2_050420_3
   Rhea 13049, 13050; KEGG R01482; MetaNetX MNXR100468

37. Mannonate oxidoreductase, EC 1.1.1.57
   D-Mannonate + NAD+ ⇌ D-Fructuronate + H+ + NADH  (cytosol)
   Rhea 15729, 15730; KEGG R02454; MetaNetX MNXR101389

38. B-galactosidase, EC 3.2.1.108, 3.2.1.23
   H2O + Lactose → D-Galactose + D-Glucose  (periplasm)
   Genes: NODE_594_length_1213_cov_1_114437_1
   Rhea 10076, 10077; KEGG R01100, R06114; MetaNetX MNXR101000

39. 3-Methylbutanoyl-CoA:(acceptor) 2,3-oxidoreductase, EC 1.3.8.4, 1.3.8.7, 1.3.99.10
   FAD + Isovaleryl-CoA ⇌ 3-Methylbut-2-enoyl-CoA + FADH2  (cytosol)
   Genes: NODE_210_length_4431_cov_1_881029_2
   Rhea 12276, 12277; KEGG R04095; MetaNetX MNXR95318

40. D-mannonate hydrolyase, EC 4.2.1.8
   D-Mannonate → 2-Dehydro-3-deoxy-D-gluconate + H2O  (cytosol)
   Genes: NODE_88_length_7098_cov_2_050420_5
   Rhea 20097, 20098; KEGG R05606; MetaNetX MNXR138624

41. 2-dehydro-3-deoxygluconokinase, EC 2.7.1.178, 2.7.1.45
   2-Dehydro-3-deoxy-D-gluconate + ATP → 2-Dehydro-3-deoxy-D-gluconate 6-phosphate + ADP + H+  (cytosol)
   Rhea 14797, 14798; KEGG R01541; MetaNetX MNXR138209

42. Phosphofructokinase, EC 2.7.1.11, 2.7.1.144, 2.7.1.56
   ATP + D-Tagatose 6-phosphate → ADP + H+ + D-Tagatose 1,6-biphosphate  (cytosol)
   Genes: NODE_244_length_3847_cov_2_321751_3
   Rhea 12420, 12421; KEGG R03236; MetaNetX MNXR102509

43. Propionate kinase, EC 2.7.2.15
   ADP + Propanoyl phosphate ⇌ ATP + Propionate (n-C3:0)  (cytosol)
   Genes: NODE_522_length_1712_cov_1_452599_1
   MetaNetX MNXR95897

44. Acetate-CoA ligase (ADP-forming), EC 6.2.1.13
   ATP + CoA + Propionate (n-C3:0) → ADP + Phosphate + Propanoyl-CoA  (cytosol)
   Genes: NODE_220_length_4270_cov_1_997138_5
   MetaNetX MNXR95221

45. L-rhamnose isomerase, EC 5.3.1.14
   L-Rhamnose ⇌ L-Rhamnulose  (cytosol)
   Genes: NODE_79_length_7289_cov_2_100250_7
   Rhea 23160, 23161; KEGG R02437; MetaNetX MNXR104038

46. Rhamnulokinase, EC 2.7.1.5
   ATP + L-Rhamnulose → ADP + H+ + L-Rhamnulose 1-phosphate  (cytosol)
   Rhea 20117, 20118; KEGG R03014; MetaNetX MNXR104039

47. Taurine dioxygenase, EC 1.14.11.17
   2-Oxoglutarate + O2 + Taurine → Aminoacetaldehyde + CO2 + H+ + Sulfite + Succinate  (cytosol)
   Rhea 15909, 15910; KEGG R05320; MetaNetX MNXR104730

48. UDPglucose 4-epimerase, EC 5.1.3.2
   UDPglucose ⇌ UDPgalactose  (cytosol)
   Genes: NODE_154_length_5411_cov_2_571616_2 or NODE_3_length_17074_cov_2_495146_18
   Rhea 22168, 22169; KEGG R00291; MetaNetX MNXR143428

49. Acyl-CoA dehydrogenase (pentanoyl-CoA)
   FAD + Pentanoyl-CoA ⇌ FADH2 + Pent-2-enoyl-CoA  (cytosol)
   Genes: NODE_35_length_9395_cov_2_489161_6
   Rhea 43456, 43457; MetaNetX MNXR105196

50. Xylose isomerase, EC 5.3.1.5
   D-Xylose ⇌ D-Xylulose  (cytosol)
   Genes: NODE_127_length_5904_cov_1_863909_3
   Rhea 22816, 22817; KEGG R01432; MetaNetX MNXR105253

51. Xylulokinase, EC 2.7.1.17
   ATP + D-Xylulose → ADP + H+ + D-Xylulose 5-phosphate  (cytosol)
   Genes: NODE_127_length_5904_cov_1_863909_2 or NODE_153_length_5419_cov_2_224073_1
   Rhea 10964, 10965; KEGG R01639; MetaNetX MNXR105255

52. L-xylulokinase, EC 2.7.1.53
   ATP + L-Xylulose → ADP + H+ + L-Xylulose 5-phosphate  (cytosol)
   Genes: NODE_153_length_5419_cov_2_224073_1
   Rhea 18869, 18870; KEGG R01901; MetaNetX MNXR138925

53. L-xylulose 5-phosphate 3-epimerase, EC 5.-.-.-, 5.1.3.22
   L-Xylulose 5-phosphate → L-Ribulose 5-phosphate  (cytosol)
   Genes: NODE_164_length_5244_cov_1_898394_2
   Rhea 18497, 18498; KEGG R03244; MetaNetX MNXR105224

54. 5-dehydro-D-gluconate reductase, EC 1.1.1.69
   5-Dehydro-D-gluconate + H+ + NADPH → D-Gluconate + NADP+  (cytosol)
   Genes: NODE_377_length_2690_cov_1_811328_3
   Rhea 23936, 23937; KEGG R01740; MetaNetX MNXR95065

55. 5-keto-D-gluconate 5-reductase
   D-Gluconate + NAD+ ⇌ 5-Dehydro-D-gluconate + H+ + NADH  (cytosol)

56. L-idonate 5-dehydrogenase, EC 1.1.1.264, 1.1.1.366
   5-Dehydro-D-gluconate + H+ + NADH ⇌ L-Idonate + NAD+  (cytosol)
   Rhea 21172, 21173; KEGG R05683; MetaNetX MNXR100801

57. Phosphoglucomutase, EC 5.4.2.2, 5.4.2.5, 5.4.2.8
   D-Glucose 1-phosphate ⇌ D-Glucose 6-phosphate  (cytosol)
   Genes: NODE_43_length_8813_cov_2_637935_13 or NODE_83_length_7229_cov_2_458194_6
   KEGG R08639; MetaNetX MNXR102548

58. Alpha,alpha-trehalose-phosphate synthase (UDP-forming), EC 2.4.1.15
   D-Glucose 6-phosphate + UDPglucose → H+ + Alpha,alpha'-Trehalose 6-phosphate + UDP  (cytosol)
   Genes: NODE_253_length_3780_cov_2_078045_2 and NODE_253_length_3780_cov_2_078045_3
   Rhea 18889, 18890; KEGG R00836, R06043; MetaNetX MNXR143415

59. Trehalose-phosphatase, EC 3.1.3.12
   H2O + Alpha,alpha'-Trehalose 6-phosphate → Phosphate + Trehalose  (cytosol)
   Genes: NODE_253_length_3780_cov_2_078045_2 and NODE_253_length_3780_cov_2_078045_3
   Rhea 23420, 23421; KEGG R02778, R06228; MetaNetX MNXR104926

60. TREP
   Phosphate + Trehalose → D-Glucose 1-phosphate + D-Glucose  (cytosol)

Genes: NODE_377_length_2690_cov_1_811328_3, NODE_438_length_2236_cov_2_041223_3, NODE_220_length_4270_cov_1_997138_5, NODE_175_length_5023_cov_1_722604_6, NODE_384_length_2637_cov_2_892969_1, NODE_306_length_3278_cov_1_961575_2, NODE_408_length_2478_cov_1_319867_1, NODE_408_length_2478_cov_1_319867_2, NODE_47_length_8435_cov_2_596076_8, NODE_86_length_7102_cov_2_252384_2, NODE_87_length_7099_cov_1_971091_3, NODE_481_length_1983_cov_2_341553_1, NODE_235_length_4000_cov_2_705073_2, NODE_213_length_4389_cov_1_903525_2, NODE_37_length_9063_cov_2_175495_3, NODE_293_length_3425_cov_1_674731_3, NODE_88_length_7098_cov_2_050420_3, NODE_164_length_5244_cov_1_898394_2, NODE_131_length_5852_cov_2_142511_7, NODE_594_length_1213_cov_1_114437_1, NODE_135_length_5739_cov_1_681561_1, NODE_257_length_3745_cov_2_170120_1, NODE_210_length_4431_cov_1_881029_2, NODE_88_length_7098_cov_2_050420_5, NODE_244_length_3847_cov_2_321751_3, NODE_43_length_8813_cov_2_637935_13, NODE_83_length_7229_cov_2_458194_6, NODE_330_length_3029_cov_2_242209_3, NODE_417_length_2376_cov_1_855154_1, NODE_522_length_1712_cov_1_452599_1, NODE_153_length_5419_cov_2_224073_1, NODE_79_length_7289_cov_2_100250_7, NODE_253_length_3780_cov_2_078045_2, NODE_253_length_3780_cov_2_078045_3, NODE_154_length_5411_cov_2_571616_2, NODE_3_length_17074_cov_2_495146_18, NODE_35_length_9395_cov_2_489161_6, NODE_127_length_5904_cov_1_863909_3, NODE_127_length_5904_cov_1_863909_2